Protein export - Mesomycoplasma hyopneumoniae J
KEGG pathway mhj03060
Organism: Mesomycoplasma hyopneumoniae J (Prokaryotes > Bacteria > Mycoplasmatota > Mesomycoplasma)
Derived from the reference map by orthology, which does not show that the pathway is active here.
Class: Genetic Information Processing > Folding, sorting and degradation

The protein export is the active transport of proteins from the cytoplasm to the exterior of the cell, or to the periplasmic compartment in Gram-negative bacteria. The sec dependent pathway is the general protein export system that transports newly synthesized proteins into or across the cell membrane. The translocation channel is formed from a conserved trimeric membrane protein complex, called the Sec61/SecY complex. The twin-arginine translocation (Tat) pathway is another protein transport system that transports folded proteins in bacteria, archaea, and chloroplasts. Many Tat systems comprise three functionally different membrane proteins, TatA, TatB, and TatC, but TatA and TatE seem to have overlapping functions, with TatA having by far the more important role.

Genes
secA (MHJ_0082): preprotein translocase subunit SecA [K03070; EC 7.4.2.8]
MHJ_0638: preprotein translocase subunit SecE [K03073]
MHJ_0677: preprotein translocase subunit SecG [K03075]
secY (MHJ_0171): preprotein translocase subunit SecY [K03076]
sipS (MHJ_0022): signal peptidase I [K03100; EC 3.4.21.89]
lsp (MHJ_0027): signal peptidase II [K03101; EC 3.4.23.36]
ffh (MHJ_0053): signal recognition particle subunit SRP54 [K03106; EC 3.6.5.4]
ftsY (MHJ_0008): fused signal recognition particle receptor [K03110]
MHJ_0674: YidC/Oxa1 family membrane protein insertase [K03217]
secD (MHJ_0233): SecD/SecF fusion protein [K12257]
